One subsystem of Path2Models BMID000000141910, a genome-scale metabolic model of Streptococcus mutans serotype c (strain NN2025): 2 reactions and 3 genes.
The model assigns no subsystems; reactions are grouped by the KEGG pathway of their KEGG reaction, so a group may be only a fragment of its pathway. Arrows are two-way because the pipeline did not curate directions.

reaction | equation | compartment | EC | gene rule | PMID
ATP:D-glucose 6-phosphotransferase | H(+) + beta-D-glucose 6-phosphate(2-) + ADP <-> ATP + D-glucopyranose | intracellular | 2.7.1.1, 2.7.1.2 | SmuNN2025_1429 | -
FMNH2:NADP+ oxidoreductase | 2 H(+) + flavin mononucleotide + NADPH <-> FMNH2 + NADP(+) | intracellular | 1.5.1.-, 1.5.1.29, 1.5.1.38, 1.5.1.39 | MetaCyc_GH9C_564_MONOMER or MetaCyc_GH9C_1624_MONOMER | -

Subsystem: Butirosin and neomycin biosynthesis